Pathway: Tyrosine metabolism - Campylobacter jejuni subsp. jejuni S3
KEGG pathway cjs00350
Organism: Campylobacter jejuni subsp. jejuni S3 (Prokaryotes > Bacteria > Campylobacterota > Campylobacter)
Derived from the reference map by orthology, which does not show that the pathway is active here.
Class: Metabolism > Amino acid metabolism

Reactions:
- L-Tyrosine <=> 3-(4-Hydroxyphenyl)pyruvate. L-Tyrosine + 2-Oxoglutarate <=> 3-(4-Hydroxyphenyl)pyruvate + L-Glutamate (R00734, EC 2.6.1.1, 2.6.1.9). Catalysed by aspartate aminotransferase: aspC (CJS3_0810); histidinol-phosphate aminotransferase: hisC (CJS3_0303).
